Cardiolipin Biosynthesis CL(a-13:0/15:0/i-19:0/a-21:0) (SMP0311399)

Organism: Mus musculus
Category: Metabolite Pathway / Metabolic

Description
Cardiolipin (CL) is an important component of the inner mitochondrial membrane where it constitutes about 20% of the total lipid composition. It is essential for the optimal function of numerous enzymes that are involved in mitochondrial energy metabolism (Wikipedia). Cardiolipin biosynthesis occurs mainly in the mitochondria, but there also exists an alternative synthesis route for CDP-diacylglycerol that takes place in the endoplasmic reticulum. This second route may supplement this pathway. All membrane-localized enzymes are coloured dark green in the image. First, dihydroxyacetone phosphate (or glycerone phosphate) from glycolysis is used by the cytosolic enzyme glycerol-3-phosphate dehydrogenase [NAD(+)] to synthesize sn-glycerol 3-phosphate. Second, the mitochondrial outer membrane enzyme glycerol-3-phosphate acyltransferase esterifies an acyl-group to the sn-1 position of sn-glycerol 3-phosphate to form 1-acyl-sn-glycerol 3-phosphate (lysophosphatidic acid or LPA). Third, the enzyme 1-acyl-sn-glycerol-3-phosphate acyltransferase converts LPA into phosphatidic acid (PA or 1,2-diacyl-sn-glycerol 3-phosphate) by esterifying an acyl-group to the sn-2 position of the glycerol backbone. PA is then transferred to the inner mitochondrial membrane to continue cardiolipin synthesis. Fourth, magnesium-dependent phosphatidate cytidylyltransferase catalyzes the conversion of PA into CDP-diacylglycerol. Fifth, CDP-diacylglycerol--glycerol-3-phosphate 3-phosphatidyltransferase synthesizes phosphatidylglycerophosphate (PGP). Sixth, phosphatidylglycerophosphatase and protein-tyrosine phosphatase dephosphorylates PGP to form phosphatidylglycerol (PG). Last, cardiolipin synthase catalyzes the synthesis of cardiolipin by transferring a phosphatidyl group from a second CDP-diacylglycerol to PG. It requires a divalent metal cation cofactor.

References
PMID 3027100, PMID 3755721, PMID 3015943, PMID 1721057, PMID 16682971, PMID 16141072